D-galactarate degradation I in an organism or community that the file does not name
Subsystem of bin_003 (David-Lee86/min-com-choc), a genome-scale metabolic model of an organism or community that the file does not name. It holds 4 reactions and 6 genes.

reaction | equation | compartment | EC | gene rule | PMID
D-galactarate hydro-lyase | galactarate => 5-dehydro-4-deoxy-D-glucarate + H2O | cytosol | - | bin_003_contig6_252076_253023_- | -
5-Dehydro-4-deoxy-D-glucarate tartronate-semialdehyde-lyase | 5-dehydro-4-deoxy-D-glucarate <=> pyruvate + tartronate semialdehyde | cytosol | - | bin_003_contig6_258236_259003_+ | -
(R)-Glycerate:NAD+ oxidoreductase | tartronate semialdehyde + NAD(P)H + H+ => D-glycerate + NAD(P)+ | cytosol | - | bin_003_contig6_259023_259907_+ | -
glycerate kinase | D-glycerate + ATP => H+ + 2-phospho-D-glycerate + ADP | cytosol | - | (bin_003_contig6_260835_261131_+) or (bin_003_contig6_259993_260826_+) or (bin_003_contig6_5349_6491_-) | -